Pentose phosphate pathway in Achromobacter xylosoxidans
Subsystem of Achromobacter xylosoxidans GCA_013282235.1 (cristalzucsd/Achromobacter_xylosoxidans), a genome-scale metabolic model of Achromobacter xylosoxidans. It holds 11 reactions and 11 genes.
The model file names no subsystems; reactions are grouped by the subsystem or pathway that their identifiers have in BiGG, VMH, KEGG or MetaCyc, so a group may be only a fragment of its pathway.

1. Sedoheptulose 1,7-bisphosphate D-glyceraldehyde-3-phosphate-lyase (FBA3), EC 4.1.2.13
   Sedoheptulose 1,7-bisphosphate ⇌ Dihydroxyacetone phosphate + D-Erythrose 4-phosphate  (cytoplasm)
   Genes: G_QKI69462__46__1 [QKI69462.1]

2. Transaldolase (TALA), EC 2.2.1.2
   Glyceraldehyde 3-phosphate + Sedoheptulose 7-phosphate ⇌ D-Erythrose 4-phosphate + D-Fructose 6-phosphate  (cytoplasm)
   Genes: G_QKI69400__46__1 [QKI69400.1] or G_QKI69400__46__1 [QKI69400.1]

3. Transketolase (TKT2), EC 2.2.1.1
   D-Xylulose 5-phosphate + D-Erythrose 4-phosphate ⇌ Glyceraldehyde 3-phosphate + D-Fructose 6-phosphate  (cytoplasm)
   Genes: (G_QKI68930__46__1 [QKI68930.1] and G_QKI73550__46__1 [QKI73550.1]) or G_QKI69505__46__1 [QKI69505.1]

4. Transketolase (TKT1), EC 2.2.1.1
   Alpha-D-Ribose 5-phosphate + D-Xylulose 5-phosphate ⇌ Glyceraldehyde 3-phosphate + Sedoheptulose 7-phosphate  (cytoplasm)
   Genes: G_QKI69505__46__1 [QKI69505.1] or G_QKI73550__46__1 [QKI73550.1] or G_QKI69505__46__1 [QKI69505.1]

5. Ribose-5-phosphate isomerase (RPI), EC 5.3.1.6
   Alpha-D-Ribose 5-phosphate ⇌ D-Ribulose 5-phosphate  (cytoplasm)
   Genes: G_QKI72217__46__1 [QKI72217.1]

6. Ribulose 5-phosphate 3-epimerase (RPE), EC 5.1.3.1
   D-Ribulose 5-phosphate ⇌ D-Xylulose 5-phosphate  (cytoplasm)
   Genes: G_QKI70915__46__1 [QKI70915.1]

7. Glucose 6-phosphate dehydrogenase (G6PDH2r), EC 1.1.1.363, 1.1.1.49
   NADP+ + D-Glucose 6-phosphate ⇌ H+ + 6-phospho-D-glucono-1,5-lactone + NADPH  (cytoplasm)
   Genes: G_QKI73799__46__1 [QKI73799.1]

8. 6-phosphogluconolactonase (PGL), EC 3.1.1.31
   H2O + 6-phospho-D-glucono-1,5-lactone → H+ + 6-Phospho-D-gluconate  (cytoplasm)
   Genes: G_QKI69300__46__1 [QKI69300.1]

9. 6-phosphogluconate dehydratase (EDD), EC 4.2.1.12
   6-Phospho-D-gluconate → H2O + 2-Dehydro-3-deoxy-D-gluconate 6-phosphate  (cytoplasm)
   Genes: G_QKI71335__46__1 [QKI71335.1]

10. 2-dehydro-3-deoxy-phosphogluconate aldolase (EDA), EC 4.1.2.14, 4.1.2.55
   2-Dehydro-3-deoxy-D-gluconate 6-phosphate → Glyceraldehyde 3-phosphate + Pyruvate  (cytoplasm)
   Genes: G_QKI71507__46__1 [QKI71507.1]

11. Phosphogluconate dehydrogenase (GND), EC 1.1.1.44, 1.1.1.351
   6-Phospho-D-gluconate + NADP+ → D-Ribulose 5-phosphate + NADPH + CO2  (cytoplasm)

Genes: G_QKI71507__46__1, G_QKI70915__46__1, G_QKI69400__46__1, G_QKI69505__46__1, G_QKI73550__46__1, G_QKI71335__46__1, G_QKI69462__46__1, G_QKI68930__46__1, G_QKI72217__46__1, G_QKI73799__46__1, G_QKI69300__46__1